Pantothenate and CoA biosynthesis - Nostoc sp. PCC 7107
KEGG pathway nos00770
Organism: Nostoc sp. PCC 7107 (Prokaryotes > Bacteria > Cyanobacteriota > Nostoc)
Derived from the reference map by orthology, which does not show that the pathway is active here.
Class: Metabolism > Metabolism of cofactors and vitamins

Coenzyme A biosynthesis, pantothenate => CoA (module M00120, complete in this genome):
1. Pantothenate => D-4'-Phosphopantothenate. ATP + Pantothenate <=> ADP + D-4'-Phosphopantothenate (R03018, EC 2.7.1.33). Catalysed by type III pantothenate kinase: Nos7107_3992.
2. D-4'-Phosphopantothenate => (R)-4'-Phosphopantothenoyl-L-cysteine. CTP + D-4'-Phosphopantothenate + L-Cysteine <=> CMP + Diphosphate + (R)-4'-Phosphopantothenoyl-L-cysteine (R04231, EC 6.3.2.5). Catalysed by phosphopantothenoylcysteine decarboxylase / phosphopantothenate---cysteine ligase: Nos7107_0096.
3. (R)-4'-Phosphopantothenoyl-L-cysteine => Pantetheine 4'-phosphate. (R)-4'-Phosphopantothenoyl-L-cysteine <=> Pantetheine 4'-phosphate + CO2 (R03269, EC 4.1.1.36). Catalysed by phosphopantothenoylcysteine decarboxylase / phosphopantothenate---cysteine ligase: Nos7107_0096.
4. Pantetheine 4'-phosphate <=> Dephospho-CoA. ATP + Pantetheine 4'-phosphate <=> Diphosphate + Dephospho-CoA (R03035, EC 2.7.7.3). Catalysed by pantetheine-phosphate adenylyltransferase: Nos7107_0595.
5. Dephospho-CoA => CoA. ATP + Dephospho-CoA <=> ADP + CoA (R00130, EC 2.7.1.24). Catalysed by dephospho-CoA kinase: Nos7107_4220.

Pantothenate biosynthesis, valine/L-aspartate => pantothenate (module M00119, partly present):
1. L-Valine <=> 3-Methyl-2-oxobutanoic acid. Reaction R01214. No gene is listed for this step.
2. 3-Methyl-2-oxobutanoic acid => 2-Dehydropantoate. 5,10-Methylenetetrahydrofolate + 3-Methyl-2-oxobutanoic acid + H2O <=> Tetrahydrofolate + 2-Dehydropantoate (R01226, EC 2.1.2.11). Catalysed by 3-methyl-2-oxobutanoate hydroxymethyltransferase: Nos7107_1847.
3. 2-Dehydropantoate <=> (R)-Pantoate. (R)-Pantoate + NADP+ <=> 2-Dehydropantoate + NADPH + H+ (R02472, EC 1.1.1.169). Catalysed by 2-dehydropantoate 2-reductase: Nos7107_1638.
4. New starting compound: L-Aspartate => beta-Alanine. L-Aspartate <=> beta-Alanine + CO2 (R00489, EC 4.1.1.11). Catalysed by aspartate 1-decarboxylase: Nos7107_1821.
5. (R)-Pantoate + beta-Alanine => Pantothenate. ATP + (R)-Pantoate + beta-Alanine <=> AMP + Diphosphate + Pantothenate (R02473, EC 6.3.2.1). Catalysed by pantoate ligase / CMP/dCMP kinase: Nos7107_1507.

Further reactions:
3-Aminopropanal => beta-Alanine. 3-Aminopropanal + NAD+ + H2O <=> beta-Alanine + NADH + H+ (R00904, EC 1.2.1.3). Catalysed by aldehyde dehydrogenase (NAD+): Nos7107_2939.
CoA + Apo-[acyl-carrier protein] => Acyl-carrier protein + Adenosine 3',5'-bisphosphate. CoA + Apo-[acyl-carrier protein] <=> Adenosine 3',5'-bisphosphate + Acyl-carrier protein (R01625, EC 2.7.8.-). Catalysed by 4'-phosphopantetheinyl transferase: Nos7107_1354.
Pyruvate => (S)-2-Acetolactate. (S)-2-Acetolactate + CO2 <=> 2 Pyruvate (R00226, EC 2.2.1.6). Catalysed by acetolactate synthase I/II/III large subunit: Nos7107_2228, Nos7107_2737; acetolactate synthase I/III small subunit: Nos7107_0997.
(S)-2-Acetolactate => (R)-2,3-Dihydroxy-3-methylbutanoate. (R)-2,3-Dihydroxy-3-methylbutanoate + NADP+ <=> (S)-2-Acetolactate + NADPH + H+ (R04439, EC 1.1.1.86). Catalysed by ketol-acid reductoisomerase: Nos7107_0082.
(R)-2,3-Dihydroxy-3-methylbutanoate => 3-Methyl-2-oxobutanoic acid. (R)-2,3-Dihydroxy-3-methylbutanoate <=> 3-Methyl-2-oxobutanoic acid + H2O (R04441, EC 4.2.1.9). Catalysed by dihydroxy-acid dehydratase: Nos7107_1728.
Pantetheine => Pantetheine 4'-phosphate. ATP + Pantetheine <=> ADP + Pantetheine 4'-phosphate (R02971, EC 2.7.1.33). Catalysed by type III pantothenate kinase: Nos7107_3992.
N-((R)-Pantothenoyl)-L-cysteine => (R)-4'-Phosphopantothenoyl-L-cysteine. ATP + N-((R)-Pantothenoyl)-L-cysteine <=> ADP + (R)-4'-Phosphopantothenoyl-L-cysteine (R04391, EC 2.7.1.33). Catalysed by type III pantothenate kinase: Nos7107_3992.

Modules complete in this genome:
Coenzyme A biosynthesis, pantothenate => CoA (M00120)
